Lactobacillus selangorensis strain ATCC BAA-66 (Tjmoutinho/Lactobacillus): Lysine degradation
Organism: Lactobacillus selangorensis
3 reactions and 2 genes.
The model file names no subsystems; reactions are grouped by the subsystem or pathway that their identifiers have in BiGG, VMH, KEGG or MetaCyc, so a group may be only a fragment of its pathway.

reaction | equation | compartment | EC | gene rule | PMID
rxn02170_c: L-3-Aminobutyryl-CoA ammonia-lyase | L-3-Aminobutyryl-CoA ⇌ NH3 + H+ + Crotonyl-CoA | cytosol | 4.3.1.14 | 81857_._3_._peg_._1218 | -
rxn02916_c: 6-Amino-2-oxohexanoate cyclation | 2-Oxo-6-aminocaproate → H2O + H+ + delta1-Piperideine-2-carboxylate | cytosol | - | - | -
rxn00314_c: N2-(D-1-carboxylethyl)-L-lysine:NADP+ oxidoreductase (L-lysine-forming) | H2O + NADP + Lysopine ⇌ NADPH + Pyruvate + L-Lysine + H+ | cytosol | 1.5.1.16 | 81857_._3_._peg_._726 | -

Genes: 81857_._3_._peg_._1218, 81857_._3_._peg_._726